Nucleotide excision repair - Bacillus thuringiensis YBT-1518
KEGG pathway bthu03420
Organism: Bacillus thuringiensis YBT-1518 (Prokaryotes > Bacteria > Bacilli > Bacillus)
Derived from the reference map by orthology, which does not show that the pathway is active here.
Class: Genetic Information Processing > Replication and repair

Genes:
* YBT1518_00240: transcription-repair coupling factor [K03723; EC 5.6.2.4]
* uvrA (YBT1518_28885): excinuclease ABC subunit A [K03701]
* YBT1518_28890: excinuclease ABC subunit B [K03702]
* uvrC (YBT1518_25010): excinuclease ABC subunit C [K03703]
* YBT1518_01690: ATP-dependent DNA helicase PcrA [K03657; EC 5.6.2.4]
* YBT1518_06255: helicase, UvrD/Rep family protein [K03657; EC 5.6.2.4]
* YBT1518_07175: putative ATP-dependent DNA helicase YjcD [K03657; EC 5.6.2.4]
* YBT1518_15510: UvrD/REP helicase [K03657; EC 5.6.2.4]
* YBT1518_25355: DNA polymerase I [K02335; EC 2.7.7.7]
* ligA (YBT1518_01695): NAD-dependent DNA ligase LigA [K01972; EC 6.5.1.2]
